490.6 (emmamglass/PATHGENN): Cysteine and methionine metabolism
Organism: Neisseria sicca
26 reactions and 28 genes.
The model file names no subsystems; reactions are grouped by the subsystem or pathway that their identifiers have in BiGG, VMH, KEGG or MetaCyc, so a group may be only a fragment of its pathway.
Gene identifiers with a prefix, such as nsi:A6J88_02375, appear to be sequence matches in KEGG and can belong to other species.

- L-Serine ⇌ Dehydroalanine + H2O in the cytosol. L-Serine hydro-lyase (deaminating) (EC 4.3.1.17), encoded by nsi:A6J88_02375.
- L-Cystine + H2O ⇌ Thiocysteine + NH3 + Pyruvate in the cytosol. L-Cystine L-Cysteine-Lyase (Deaminating) (EC 4.4.1.1, 4.4.1.8), encoded by nsi:A6J88_10435.
- Sulfite + Mercaptopyruvate ⇌ Pyruvate + H2S2O3 in the cytosol. 3-Mercaptopyruvate:cyanide sulfurtransferase (EC 2.8.1.2), encoded by bri:FDF13_08965.
- (2R)-2-azaniumyl-4-{[(2R)-2-azaniumyl-2-carboxylatoethyl]sulfanyl}butanoate + H2O → NH3 + Pyruvate + Homocysteine in the cytosol. Beta-cystathionase (EC 4.4.1.8), encoded by nsi:A6J88_10435.
- Homocysteine + 5-Methyltetrahydropteroyltri-L-glutamate → L-Methionine + Tetrahydropteroyltri-L-glutamate in the cytosol. 5-Methyltetrahydropteroyltriglutamate---Homocysteine S-Methyltransferase (EC 2.1.1.14), encoded by nsi:A6J88_08295.
- 5-Methyltetrahydrofolate + Homocysteine ⇌ Tetrahydrofolate + L-Methionine in the cytosol. 5-Methyltetrahydrofolate:L-homocysteine S-methyltransferase (EC 2.1.1.13), encoded by daa:AKL17_2636.
- H2O + ATP + L-Methionine → Phosphate + PPi + S-Adenosyl-L-methionine + H+ in the cytosol. Methionine Adenosyltransferase (EC 2.5.1.6), encoded by nsi:A6J88_00265.
- S-Adenosyl-L-methionine + DNA cytosine ⇌ S-Adenosyl-homocysteine + DNA 5-methylcytosine + H+ in the cytosol. DNA (cytosine-5-)-methyltransferase (EC 2.1.1.37), encoded by plh:VT85_23895 or azi:AzCIB_0130.
- H2O + S-Adenosyl-homocysteine ⇌ S-Ribosylhomocysteine + Adenine in the cytosol. S-Adenosyl-L-homocysteine homocysteinylribohydrolase (EC 3.2.2.9), encoded by nsi:A6J88_09170.
- H2O + 5-Methylthioadenosine ⇌ 5-Methylthio-D-ribose + Adenine in the cytosol. 5'-methylthioadenosine nucleosidase (EC 3.2.2.16, 3.2.2.9), encoded by nsi:A6J88_09170.
- S-Ribosylhomocysteine → N-(3-Oxododecanoyl)homoserine lactone + Homocysteine in the cytosol. S-(5-deoxy-D-ribos-5-yl)-L-homocysteine homocysteine-lyase[(4S)-4,5-dihydroxypentan-2,3-dione-forming] (EC 4.4.1.21), encoded by nsi:A6J88_13300.
- S-Adenosyl-L-methionine + H+ → CO2 + S-Adenosylmethioninamine in the cytosol. Adenosylmethionine Decarboxylase (EC 4.1.1.50), encoded by nsi:A6J88_11655.
- Putrescine + S-Adenosylmethioninamine ⇌ 5-Methylthioadenosine + Spermidine + H+ in the cytosol. Putrescine Aminopropyltransferase (EC 2.5.1.16), encoded by nsi:A6J88_08735 or suam:BOO69_17030 or nsi:A6J88_06635.
- Spermine + H+ + 5-Methylthioadenosine ⇌ Spermidine + S-Adenosylmethioninamine in the cytosol. S-Adenosylmethioninamine:Spermidine 3-Aminopropyltransferase (EC 2.5.1.16, 2.5.1.22), encoded by nsi:A6J88_08735 or suam:BOO69_17030 or nsi:A6J88_06635.
- H2O + L-Methionine + trdox ⇌ L-Methionine S-oxide + trdrd in the cytosol. L-methionine:oxidized-thioredoxin S-oxidoreductase (EC 1.8.4.13, 1.8.4.14), encoded by nsi:A6J88_01855 or aqs:DKK66_01350.
- 4-methylthio 2-oxobutyrate + L-Glutamate ⇌ 2-Oxoglutarate + L-Methionine in the cytosol. 2-keto-4-methylthiobutyrate transamination (EC 2.6.1.5, 2.6.1.57), encoded by nsi:A6J88_06310.
- L-Cysteate + 2-Oxoglutarate ⇌ L-Glutamate + 3-Sulfopyruvate in the cytosol. L-Cysteate:2-oxoglutarate aminotransferase (EC 2.6.1.1), encoded by pmut:DPM13_18890 or nsi:A6J88_01530.
- 3-Sulfinoalanine + 2-Oxoglutarate ⇌ 3-Sulfinopyruvate + L-Glutamate in the cytosol. 3-Sulfino-L-Alanine:2-Oxoglutarate Aminotransferase (EC 2.6.1.1), encoded by pmut:DPM13_18890 or nsi:A6J88_01530.
- L-Glutamate + Mercaptopyruvate ⇌ 2-Oxoglutarate + L-Cysteine in the cytosol. CGT (EC 2.6.1.1, 2.6.1.3), encoded by pmut:DPM13_18890 or nsi:A6J88_01530.
- L-Cysteine + H2O → H2S + NH3 + Pyruvate + H+ in the cytosol. L-Cysteine Hydrogen-Sulfide-Lyase (Deaminating; Pyruvate-Forming) (EC 4.1.99.1, 4.4.1.1, 4.4.1.28), encoded by nsi:A6J88_10435.
- H2S + O-Acetyl-L-serine → Acetate + L-Cysteine in the cytosol. Cysteine Synthase (EC 2.5.1.47, 2.5.1.65), encoded by nsi:A6J88_12630 or pfla:Pflav_073950.
- (2R)-3-Sulfolactate + NAD ⇌ 3-Sulfopyruvate + NADH + H+ in the cytosol. (R)-2-hydroxyacid:NAD+ oxidoreductase (EC 1.1.1.272, 1.1.1.337), encoded by nsi:A6J88_11465.
- Acetyl-CoA + L-Serine ⇌ CoA + O-Acetyl-L-serine in the cytosol. Serine Acetyltransferase (EC 2.3.1.30), encoded by nsi:A6J88_01160 or bsym:CIT39_05030.
- Succinyl-CoA + L-Homoserine → O-Succinyl-L-homoserine + CoA in the cytosol. Homoserine O-Succinyltransferase (EC 2.3.1.46), encoded by nsi:A6J88_08720 or teq:TEQUI_0452 or mcub:MCBB_1047.
- Acetyl-CoA + L-Homoserine → O-Acetyl-L-homoserine + CoA in the cytosol. Acetyl-CoA:L-homoserine O-acetyltransferase (EC 2.3.1.31), encoded by nsi:A6J88_08720 or teq:TEQUI_0452 or mcub:MCBB_1047.
- 3-Mercaptolactate + NAD ⇌ Mercaptopyruvate + NADH + H+ in the cytosol. 3-Mercaptolactate:NAD+ oxidoreductase (EC 1.1.1.27), encoded by nsi:A6J88_07270.

Genes: plh:VT85_23895, azi:AzCIB_0130, nsi:A6J88_08295, daa:AKL17_2636, nsi:A6J88_02375, nsi:A6J88_10435, nsi:A6J88_12630, pfla:Pflav_073950, nsi:A6J88_01160, bsym:CIT39_05030, nsi:A6J88_00265, nsi:A6J88_08735, suam:BOO69_17030, nsi:A6J88_06635, nsi:A6J88_01855, aqs:DKK66_01350, nsi:A6J88_11465, nsi:A6J88_13300, nsi:A6J88_08720, teq:TEQUI_0452, mcub:MCBB_1047, nsi:A6J88_07270, pmut:DPM13_18890, nsi:A6J88_01530, bri:FDF13_08965, nsi:A6J88_11655, nsi:A6J88_06310, nsi:A6J88_09170